One subsystem of Lactobacillus fermentum 3872 (Tjmoutinho/Lactobacillus), a genome-scale metabolic model of Limosilactobacillus fermentum 3872: 8 reactions and 8 genes.
The model file names no subsystems; reactions are grouped by the subsystem or pathway that their identifiers have in BiGG, VMH, KEGG or MetaCyc, so a group may be only a fragment of its pathway.

1. D-ribulose 5-phosphate formate-lyase (L-3,4-dihydroxybutan-2-one 4-phosphate-forming), EC 4.1.99.12
   D-Ribulose5-phosphate => Formate + H+ + 3-4-dihydroxy-2-butanone4-phosphate  (cytosol)
   Genes: (1381124_._3_._peg_._603 or 1381124_._3_._peg_._722) and 1381124_._3_._peg_._603

2. 5-amino-6-(D-ribitylamino)uracil butanedionetransferase, EC 2.5.1.78
   4--1-D-Ribitylamino-5-aminouracil + 3-4-dihydroxy-2-butanone4-phosphate <=> 2 H2O + Phosphate + H+ + 6-7-Dimethyl-8--1-D-ribityllumazine  (cytosol)
   Genes: 1381124_._3_._peg_._604

3. 6,7-Dimethyl-8-(1-D-ribityl)lumazine:6,7-dimethyl-8-(1-D-ribityl)lumazine 2,3-butanediyltransferase, EC 2.5.1.9
   H+ + 2 6-7-Dimethyl-8--1-D-ribityllumazine => Riboflavin + 4--1-D-Ribitylamino-5-aminouracil  (cytosol)
   Genes: 1381124_._3_._peg_._602

4. ATP:riboflavin 5'-phosphotransferase, EC 2.7.1.26
   ATP + Riboflavin <=> ADP + FMN + H+  (cytosol)
   Genes: (1381124_._3_._peg_._95 or 1381124_._3_._peg_._96) and (1381124_._3_._peg_._95 or 1381124_._3_._peg_._96)

5. ATP:FMN adenylyltransferase, EC 2.7.7.2
   ATP + FMN => PPi + FAD  (cytosol)
   Genes: (1381124_._3_._peg_._95 or 1381124_._3_._peg_._96) and (1381124_._3_._peg_._95 or 1381124_._3_._peg_._96)

6. GTP 7,8-8,9-dihydrolase (diphosphate-forming), EC 3.5.4.25
   3 H2O + GTP => PPi + Formate + 3 H+ + 2,5-Diamino-6-(5'-phosphoribosylamino)-4-pyrimidineone  (cytosol)
   Genes: 1381124_._3_._peg_._603

7. 2,5-Diamino-6-hydroxy-4-(5-phosphoribosylamino)-pyrimidine 2-aminohydrolase, EC 3.5.4.26
   H2O + H+ + 2,5-Diamino-6-(5'-phosphoribosylamino)-4-pyrimidineone => NH3 + 5-Amino-6--5-phosphoribosylaminouracil  (cytosol)
   Genes: (1381124_._3_._peg_._601 and 1381124_._3_._peg_._601) or 1381124_._3_._peg_._1655

8. 5-amino-6-(5-phosphoribitylamino)uracil:NADP+ 1'-oxidoreductase, EC 1.1.1.193
   NADP + 5-Amino-6--5-phosphoribitylaminouracil <=> NADPH + H+ + 5-Amino-6--5-phosphoribosylaminouracil  (cytosol)
   Genes: 1381124_._3_._peg_._601 or 1381124_._3_._peg_._601

Subsystem: Riboflavin metabolism